One subsystem of MGYG000315127.gff (ParkinsonLab/ChickenGIT_modeling), a genome-scale metabolic model of an organism or community that the file does not name: 5 reactions and 2 genes.

1. 3-oxoadipate:NAD+ oxidoreductase, EC 1.3.1.32
   H+ + NADH + Maleylacetate => NAD + 3-Oxoadipate  (cytosol)
   Genes: MGYG000315127_13_36934_38349

2. 3-oxoadipate:NADP+ oxidoreductase, EC 1.3.1.32
   H+ + NADPH + Maleylacetate => NADP + 3-Oxoadipate  (cytosol)
   Genes: MGYG000315127_13_36934_38349

3. vanillin:NAD oxidoreductase, EC 1.2.1.67
   H2O + NAD + Vanillin => 2 H+ + NADH + Vanillate  (cytosol)
   Genes: MGYG000315127_13_36940_38364

4. Vanillin: NAD oxidoreductase (34dhbald), EC 1.2.1.67
   H2O + NAD + Protocatechualdehyde <=> H+ + NADH + Protocatechuate  (cytosol)
   Genes: MGYG000315127_13_36940_38364

5. maleylacetate reductase, EC 1.3.1.32
   H+ + NADH + 5-Methylmaleylacetate => NAD + 2-Methyl-3-oxoadipate  (cytosol)
   Genes: MGYG000315127_13_36934_38349

Genes: MGYG000315127_13_36934_38349, MGYG000315127_13_36940_38364

Subsystem: pinoresinol degradation